One subsystem of AGORA2 Staphylococcus aureus subsp aureus ED133, a genome-scale metabolic model of Staphylococcus aureus subsp aureus ED133, version 2.01: 161 reactions and 22 genes (part 1 of 2).

- 14-methyl-hexa-decanoyl-ACP + CoA <=> acyl carrier protein + fa12coa,Anteiso-C17:0 CoA Anteisoheptadecanoyl-CoA in the cytosol. 14-methyl-hexa-decanoyl-ACP[acyl-carrier-protein] transferase (EC 2.3.1.180), encoded by SAOV_RS06385.
- 2-methylbutanoyl-CoA(4-) + acyl carrier protein <=> 2-methylbutanoyl-ACP,2-methylbutyryl-ACP + CoA in the cytosol. 2-methylbutanoyl-CoA[acyl-carrier-protein] transferase (EC 2.3.1.180), encoded by SAOV_RS06385.
- 12-methyl-tetra-decanoyl-ACP + CoA <=> acyl carrier protein + fa4coa,Anteiso-C15:0 CoA Anteisopentadecanoyl-CoA in the cytosol. 12-methyl-tetra-decanoyl-ACP[acyl-carrier-protein] transferase (EC 2.3.1.180), encoded by SAOV_RS06385.
- acyl carrier protein + isobutyryl-CoA(4-) <=> 2-methylpropionyl-ACP,isobutyryl-ACP + CoA in the cytosol. 2-methylpropionyl-CoA[acyl-carrier-protein] transferase (EC 2.3.1.180), encoded by SAOV_RS06385.
- 14-methyl-pentadecanoyl-ACP + CoA <=> acyl carrier protein + fa6coa,Iso-C16:0 CoA Isohexadecanoyl-CoA in the cytosol. 14-methyl-pentadecanoyl-ACP[acyl-carrier-protein] transferase (EC 2.3.1.180), encoded by SAOV_RS06385.
- 15-methyl-hexa-decanoyl-ACP + CoA <=> acyl carrier protein + fa11coa, Iso-C17:0 CoA Isoheptadecanoyl-CoA in the cytosol. 15-methyl-hexa-decanoyl-ACP[acyl-carrier-protein] transferase (EC 2.3.1.180), encoded by SAOV_RS06385.
- 13-methyl-tetra-decanoyl-ACP + CoA <=> acyl carrier protein + fa3coa,Iso-C15:0 CoA Isopentadecanoyl-CoA in the cytosol. 13-methyl-tetra-decanoyl-ACP[acyl-carrier-protein] transferase (EC 2.3.1.180), encoded by SAOV_RS06385.
- 12-methyl-tridecanoyl-ACP + CoA <=> acyl carrier protein + fa1coa,Iso-C14:0 CoA Isotetradecanoyl-CoA in the cytosol. 12-methyl-tridecanoyl-ACP[acyl-carrier-protein] transferase (EC 2.3.1.180), encoded by SAOV_RS06385.
- acyl carrier protein + Isovaleryl-CoA <=> 3-methylbutanoyl-ACP,isovaleryl-ACP + CoA in the cytosol. 3-methylbutanoyl-CoA[acyl-carrier-protein] transferase (EC 2.3.1.180), encoded by SAOV_RS06385.
- CoA + Palmitoyl-ACP (n-C16:0ACP) <=> acyl carrier protein + Palmitoyl-CoA (n-C16:0CoA) in the cytosol. hexadecanoyl-ACP[acyl-carrier-protein] transferase (EC 2.3.1.180), encoded by SAOV_RS06385.
- CoA + Octadecanoyl-ACP (n-C18:0ACP) <=> acyl carrier protein + Stearoyl-CoA (n-C18:0CoA) in the cytosol. stearyl-ACP[acyl-carrier-protein] transferase (EC 2.3.1.180), encoded by SAOV_RS06385.
- CoA + Myristoyl-ACP (n-C14:0ACP) <=> acyl carrier protein + Tetradecanoyl-CoA (n-C14:0CoA) in the cytosol. tetradecanoyl-ACP[acyl-carrier-protein] transferase (EC 2.3.1.180), encoded by SAOV_RS06385.
- 1-tetradecanoyl-sn-glycerol 3-phosphate + Tetradecanoyl-CoA (n-C14:0CoA) => CoA + 1,2-ditetradecanoyl-sn-glycerol 3-phosphate in the cytosol. myristoyl-1-acylglycerol-3-phosphate O-acyltransferase (EC 2.3.1.51), encoded by SAOV_RS08970.
- CTP + H+ + 1,2-ditetradecanoyl-sn-glycerol 3-phosphate => CDP-1,2-ditetradecanoylglycerol + Diphosphate in the cytosol. CDP-diacylglycerol synthetase (n-C14:0) (EC 2.7.7.41), encoded by SAOV_RS06560.
- CDP-1,2-ditetradecanoylglycerol + Glycerol 3-phosphate => CMP + H+ + Phosphatidylglycerophosphate (ditetradecanoyl, n-C14:0) in the cytosol. Phosphatidylglycerol synthase (n-C14:0) (EC 2.7.8.5), encoded by SAOV_RS06670.
- 1-octadecanoyl-sn-glycerol 3-phosphate + Stearoyl-CoA (n-C18:0CoA) => CoA + 1,2-dioctadecanoyl-sn-glycerol 3-phosphate in the cytosol. stearoyl-1-acylglycerol-3-phosphate O-acyltransferase (EC 2.3.1.51), encoded by SAOV_RS08970.
- CTP + H+ + 1,2-dioctadecanoyl-sn-glycerol 3-phosphate => CDP-1,2-dioctadecanoylglycerol + Diphosphate in the cytosol. CDP-diacylglycerol synthetase (n-C18:0) (EC 2.7.7.41), encoded by SAOV_RS06560.
- CDP-1,2-dioctadecanoylglycerol + Glycerol 3-phosphate => CMP + H+ + Phosphatidylglycerophosphate (dioctadecanoyl, n-C18:0) in the cytosol. Phosphatidylglycerol synthase (n-C18:0) (EC 2.7.8.5), encoded by SAOV_RS06670.
- H2O + Phosphatidylglycerophosphate (dioctadecanoyl, n-C18:0) => Phosphatidylglycerol (dioctadecanoyl, n-C18:0) + phosphate in the cytosol. phosphatidylglycerol phosphate phosphatase (n-C18:0) (EC 3.1.3.27), no gene assigned.
- 2 Phosphatidylglycerol (dioctadecanoyl, n-C18:0) <=> cardiolipin (tetraoctadecanoyl, n-C18:0) + Glycerol in the cytosol. stearoyl-cardiolipin synthase (EC 2.7.8.-), encoded by SAOV_RS11195 or SAOV_RS06900.
- 2 Phosphatidylglycerol (ditetradecanoyl, n-C14:0) <=> cardiolipin (tetratetradecanoyl, n-C14:0) + Glycerol in the cytosol. myristoyl-cardiolipin synthase (EC 2.7.8.-), encoded by SAOV_RS11195 or SAOV_RS06900.
- 2 Phosphatidylglycerol (dihexadecanoyl, n-C16:0) <=> cardiolipin (tetrahexadecanoyl, n-C16:0) + Glycerol in the cytosol. palmitoyl-cardiolipin synthase (EC 2.7.8.-), encoded by SAOV_RS11195 or SAOV_RS06900.
- 2 Phosphatidylglycerol (12-methyl-tetradecanoyl, anteiso-C15) <=> cardiolipin (12-methyl-tetradecanoyl, anteiso-C15) + Glycerol in the cytosol. anteisopentadecanoyl-cardiolipin synthase (EC 2.7.8.-), encoded by SAOV_RS06900 or SAOV_RS11195.
- 2 Phosphatidylglycerol (14-methyl-hexadecanoyl, anteiso-C17) <=> cardiolipin (14-methyl-hexadecanoyl, anteiso-C17) + Glycerol in the cytosol. anteisoheptadecanoyl-cardiolipin synthase (EC 2.7.8.-), encoded by SAOV_RS06900 or SAOV_RS11195.
- 2 Phosphatidylglycerol (12-methyltridecanoyl, iso-C14) <=> cardiolipin (12-methyl-tridecanoyl, iso-C14) + Glycerol in the cytosol. isotetradecanoyl-cardiolipin synthase (EC 2.7.8.-), encoded by SAOV_RS11195 or SAOV_RS06900.
- 2 Phosphatidylglycerol (13-methyltetradecanoyl, iso-C15) <=> cardiolipin (13-methyl-tetradecanoyl, iso-C15) + Glycerol in the cytosol. isopentadecanoyl-cardiolipin synthase (EC 2.7.8.-), encoded by SAOV_RS06900 or SAOV_RS11195.
- 2 Phosphatidylglycerol (14-methylpentadecanoyl, iso-C16) <=> cardiolipin (14-methyl-pentadecanoyl, iso-C16) + Glycerol in the cytosol. isohexadecanoyl-cardiolipin synthase (EC 2.7.8.-), encoded by SAOV_RS11195 or SAOV_RS06900.
- 2 Phosphatidylglycerol (15-methyl-hexadecanoyl, iso-C17) <=> cardiolipin (15-methyl-hexadecanoyl, iso-C17) + Glycerol in the cytosol. isoheptadecanoyl-cardiolipin synthase (EC 2.7.8.-), encoded by SAOV_RS06900 or SAOV_RS11195.
- ATP + Glycerol => ADP + Glycerol 3-phosphate + H+ in the cytosol. Glycerol Kinase (EC 2.7.1.30), encoded by SAOV_RS06750.
- Dodecanoyl-ACP (n-C12:0ACP) + Glycerol 3-phosphate => 1-acyl-sn-glycerol 3-phosphate(2-) + acyl carrier protein in the cytosol. glycerol-3-phosphate acyltransferase (C12:0) (EC 2.3.1.15), encoded by SAOV_RS06380 and SAOV_RS07090.
- 1-acyl-sn-glycerol 3-phosphate(2-) + Dodecanoyl-ACP (n-C12:0ACP) => acyl carrier protein + 1,2-didodecanoyl-sn-glycerol 3-phosphate in the cytosol. 1-tetradecanoyl-sn-glycerol 3-phosphate O-acyltransferase (n-C12:0) (EC 2.3.1.51), encoded by SAOV_RS08970.
- CTP + H+ + 1,2-didodecanoyl-sn-glycerol 3-phosphate => CDP-1,2-didodecanoylglycerol + Diphosphate in the cytosol. CDP-diacylglycerol synthetase (n-C12:0) (EC 2.7.7.41), encoded by SAOV_RS06560.
- CDP-1,2-didodecanoylglycerol + Glycerol 3-phosphate => CMP + H+ + Phosphatidylglycerophosphate (didodecanoyl, n-C12:0) in the cytosol. Phosphatidylglycerol synthase (n-C12:0) (EC 2.7.8.5), encoded by SAOV_RS06670.
- 1-acyl-sn-glycerol 3-phosphate(2-) + H2O => laurate + Glycerol 3-phosphate + H+ in the cytosol. Lysophospholipase L1 (2-acylglycerophosphotidate, n-C12:0) (EC 3.1.1.5), encoded by SAOV_RS06760 or SAOV_RS09170.
- Glycerol 3-phosphate + Myristoyl-ACP (n-C14:0ACP) => 1-tetradecanoyl-sn-glycerol 3-phosphate + acyl carrier protein in the cytosol. glycerol-3-phosphate acyltransferase (C14:0) (EC 2.3.1.15), encoded by SAOV_RS07090 and SAOV_RS06380.
- 1-tetradecanoyl-sn-glycerol 3-phosphate + Myristoyl-ACP (n-C14:0ACP) => acyl carrier protein + 1,2-ditetradecanoyl-sn-glycerol 3-phosphate in the cytosol. 1-tetradecanoyl-sn-glycerol 3-phosphate O-acyltransferase (n-C14:0) (EC 2.3.1.51), encoded by SAOV_RS08970.
- 1-tetradecanoyl-sn-glycerol 3-phosphate + H2O => Glycerol 3-phosphate + H+ + tetradecanoate (n-C14:0) in the cytosol. Lysophospholipase L1 (2-acylglycerophosphotidate, n-C14:0) (EC 3.1.1.5), encoded by SAOV_RS09170 or SAOV_RS06760.
- Glycerol 3-phosphate + cis-tetradec-7-enoyl-[acyl-carrier protein] (n-C14:1) => 1-tetradec-7-enoyl-sn-glycerol 3-phosphate + acyl carrier protein in the cytosol. glycerol-3-phosphate acyltransferase (C14:1) (EC 2.3.1.15), encoded by SAOV_RS06380 and SAOV_RS07090.
- 1-tetradec-7-enoyl-sn-glycerol 3-phosphate + cis-tetradec-7-enoyl-[acyl-carrier protein] (n-C14:1) => acyl carrier protein + 1,2-ditetradec-7-enoyl-sn-glycerol 3-phosphate in the cytosol. 1-tetradec-7-enoyl-sn-glycerol 3-phosphate O-acyltransferase (n-C14:1) (EC 2.3.1.51), encoded by SAOV_RS08970.
- CTP + H+ + 1,2-ditetradec-7-enoyl-sn-glycerol 3-phosphate => CDP-1,2-ditetradec-7-enoylglycerol + Diphosphate in the cytosol. CDP-diacylglycerol synthetase (n-C14:1) (EC 2.7.7.41), encoded by SAOV_RS06560.
- CDP-1,2-ditetradec-7-enoylglycerol + Glycerol 3-phosphate => CMP + H+ + Phosphatidylglycerophosphate (ditetradec-7-enoyl, n-C14:1) in the cytosol. Phosphatidylglycerol synthase (n-C14:1) (EC 2.7.8.5), encoded by SAOV_RS06670.
- 1-tetradec-7-enoyl-sn-glycerol 3-phosphate + H2O => Glycerol 3-phosphate + H+ + tetradecenoate (n-C14:1) in the cytosol. Lysophospholipase L1 (2-acylglycerophosphotidate, n-C14:1) (EC 3.1.1.5), encoded by SAOV_RS06760 or SAOV_RS09170.
- Glycerol 3-phosphate + Palmitoyl-ACP (n-C16:0ACP) => 1-hexadecanoyl-sn-glycerol 3-phosphate + acyl carrier protein in the cytosol. glycerol-3-phosphate acyltransferase (C16:0) (EC 2.3.1.15), encoded by SAOV_RS06380 and SAOV_RS07090.
- 1-hexadecanoyl-sn-glycerol 3-phosphate + Palmitoyl-CoA (n-C16:0CoA) => CoA + 1,2-dihexadecanoyl-sn-glycerol 3-phosphate in the cytosol. palmitoyl-1-acylglycerol-3-phosphate O-acyltransferase (EC 2.3.1.51), encoded by SAOV_RS08970.
- CTP + H+ + 1,2-dihexadecanoyl-sn-glycerol 3-phosphate => CDP-1,2-dihexadecanoylglycerol + Diphosphate in the cytosol. CDP-diacylglycerol synthetase (n-C16:0) (EC 2.7.7.41), encoded by SAOV_RS06560.
- CDP-1,2-dihexadecanoylglycerol + Glycerol 3-phosphate => CMP + H+ + Phosphatidylglycerophosphate (dihexadecanoyl, n-C16:0) in the cytosol. Phosphatidylglycerol synthase (n-C16:0) (EC 2.7.8.5), encoded by SAOV_RS06670.
- 1-hexadecanoyl-sn-glycerol 3-phosphate + Palmitoyl-ACP (n-C16:0ACP) => acyl carrier protein + 1,2-dihexadecanoyl-sn-glycerol 3-phosphate in the cytosol. 1-hexadecanoyl-sn-glycerol 3-phosphate O-acyltransferase (n-C16:0) (EC 2.3.1.51), encoded by SAOV_RS08970.
- 1-hexadecanoyl-sn-glycerol 3-phosphate + H2O => Glycerol 3-phosphate + H+ + Hexadecanoate (n-C16:0) in the cytosol. Lysophospholipase L1 (2-acylglycerophosphotidate, n-C16:0) (EC 3.1.1.5), encoded by SAOV_RS06760 or SAOV_RS09170.
- Glycerol 3-phosphate + cis-hexadec-9-enoyl-[acyl-carrier protein] (n-C16:1) => 1-hexadec-9-enoyl-sn-glycerol 3-phosphate + acyl carrier protein in the cytosol. glycerol-3-phosphate acyltransferase (C16:1) (EC 2.3.1.15), encoded by SAOV_RS07090 and SAOV_RS06380.
- 1-hexadec-9-enoyl-sn-glycerol 3-phosphate + cis-hexadec-9-enoyl-[acyl-carrier protein] (n-C16:1) => acyl carrier protein + 1,2-dihexadec-9-enoyl-sn-glycerol 3-phosphate in the cytosol. 1-hexadec-7-enoyl-sn-glycerol 3-phosphate O-acyltransferase (n-C16:1) (EC 2.3.1.51), encoded by SAOV_RS08970.
- CTP + H+ + 1,2-dihexadec-9-enoyl-sn-glycerol 3-phosphate => CDP-1,2-dihexadec-9-enoylglycerol + Diphosphate in the cytosol. CDP-diacylglycerol synthetase (n-C16:1) (EC 2.7.7.41), encoded by SAOV_RS06560.
- CDP-1,2-dihexadec-9-enoylglycerol + Glycerol 3-phosphate => CMP + H+ + Phosphatidylglycerophosphate (dihexadec-9-enoyl, n-C16:1) in the cytosol. Phosphatidylglycerol synthase (n-C16:1) (EC 2.7.8.5), encoded by SAOV_RS06670.
- 1-hexadec-9-enoyl-sn-glycerol 3-phosphate + H2O => Glycerol 3-phosphate + H+ + Hexadecenoate (n-C16:1) in the cytosol. Lysophospholipase L1 (2-acylglycerophosphotidate, n-C16:1) (EC 3.1.1.5), encoded by SAOV_RS09170 or SAOV_RS06760.
- Glycerol 3-phosphate + Octadecanoyl-ACP (n-C18:0ACP) => 1-octadecanoyl-sn-glycerol 3-phosphate + acyl carrier protein in the cytosol. glycerol-3-phosphate acyltransferase (C18:0) (EC 2.3.1.15), encoded by SAOV_RS06380 and SAOV_RS07090.
- 1-octadecanoyl-sn-glycerol 3-phosphate + Octadecanoyl-ACP (n-C18:0ACP) => acyl carrier protein + 1,2-dioctadecanoyl-sn-glycerol 3-phosphate in the cytosol. 1-octadecanoyl-sn-glycerol 3-phosphate O-acyltransferase (n-C18:0) (EC 2.3.1.51), encoded by SAOV_RS08970.
- H2O + 1,2-dioctadecanoyl-sn-glycerol 3-phosphate => 1,2-Diacyl-sn-glycerol (dioctadecanoyl, n-C18:0) + phosphate in the cytosol. Phosphatidate phosphatase (n-C18:0) (EC 3.1.3.4), no gene assigned.
- 1,2-Diacyl-sn-glycerol (dioctadecanoyl, n-C18:0) + ATP => ADP + H+ + 1,2-dioctadecanoyl-sn-glycerol 3-phosphate in the cytosol. diacylglycerol kinase (n-C18:0) (EC 2.7.1.107), encoded by SAOV_RS08195.
- 1-octadecanoyl-sn-glycerol 3-phosphate + H2O => Glycerol 3-phosphate + H+ + octadecanoate (n-C18:0) in the cytosol. Lysophospholipase L1 (2-acylglycerophosphotidate, n-C18:0) (EC 3.1.1.5), encoded by SAOV_RS09170 or SAOV_RS06760.
- Glycerol 3-phosphate + cis-octadec-11-enoyl-[acyl-carrier protein] (n-C18:1) => 1-octadec-11-enoyl-sn-glycerol 3-phosphate + acyl carrier protein in the cytosol. glycerol-3-phosphate acyltransferase (C18:1) (EC 2.3.1.15), encoded by SAOV_RS07090 and SAOV_RS06380.
- 1-octadec-11-enoyl-sn-glycerol 3-phosphate + cis-octadec-11-enoyl-[acyl-carrier protein] (n-C18:1) => acyl carrier protein + 1,2-dioctadec-11-enoyl-sn-glycerol 3-phosphate in the cytosol. 1-octadec-7-enoyl-sn-glycerol 3-phosphate O-acyltransferase (n-C18:1) (EC 2.3.1.51), encoded by SAOV_RS08970.
- CTP + H+ + 1,2-dioctadec-11-enoyl-sn-glycerol 3-phosphate => CDP-1,2-dioctadec-11-enoylglycerol + Diphosphate in the cytosol. CDP-diacylglycerol synthetase (n-C18:1) (EC 2.7.7.41), encoded by SAOV_RS06560.
- CDP-1,2-dioctadec-11-enoylglycerol + Glycerol 3-phosphate => CMP + H+ + Phosphatidylglycerophosphate (dioctadec-11-enoyl, n-C18:1) in the cytosol. Phosphatidylglycerol synthase (n-C18:1) (EC 2.7.8.5), encoded by SAOV_RS06670.
- 1-octadec-11-enoyl-sn-glycerol 3-phosphate + H2O => Glycerol 3-phosphate + H+ + octadecenoate (n-C18:1) in the cytosol. Lysophospholipase L1 (2-acylglycerophosphotidate, n-C18:1) (EC 3.1.1.5), encoded by SAOV_RS09170 or SAOV_RS06760.
- fa4coa,Anteiso-C15:0 CoA Anteisopentadecanoyl-CoA + Glycerol 3-phosphate + H+ => 1-anteisopentadecanoyl-sn-glycerol 3-phosphate (12-methyl-tetradecanoyl, anteiso-C15) + CoA in the cytosol. anteisopentadecanoyl-glycerol-3-phosphate O-acyltransferase (EC 2.3.1.15), encoded by SAOV_RS06380 and SAOV_RS07090.
- 1-anteisopentadecanoyl-sn-glycerol 3-phosphate (12-methyl-tetradecanoyl, anteiso-C15) + fa4coa,Anteiso-C15:0 CoA Anteisopentadecanoyl-CoA => CoA + H+ + 1,2-dianteisopentadecanoyl-sn-glycerol 3-phosphate (12-methyl-tetradecanoyl, anteiso-C15) in the cytosol. anteisopentadecanoyl-1-acylglycerol-3-phosphate O-acyltransferase (EC 2.3.1.51), encoded by SAOV_RS08970.
- CTP + H+ + 1,2-dianteisopentadecanoyl-sn-glycerol 3-phosphate (12-methyl-tetradecanoyl, anteiso-C15) => CDP-1,2-dianteisopentadecanoylglycerol (12-methyl-tetradecanoyl, anteiso-C15) + Diphosphate in the cytosol. anteisopentadecanoyl-phosphatidate cytidylyltransferase (EC 2.7.7.41), encoded by SAOV_RS06560.
- CDP-1,2-dianteisopentadecanoylglycerol (12-methyl-tetradecanoyl, anteiso-C15) + Glycerol 3-phosphate => CMP + H+ + Phosphatidylglycerophosphate (12-methyl-tetradecanoyl, anteiso-C15) in the cytosol. anteisopentadecanoyl-CDPdiacylglycerolsn-glycerol-3-phosphate 3-phosphatidyltransferase (EC 2.7.8.5), encoded by SAOV_RS06670.
- fa12coa,Anteiso-C17:0 CoA Anteisoheptadecanoyl-CoA + Glycerol 3-phosphate => 1-anteisoheptadecanoyl-sn-glycerol 3-phosphate (14-methyl-hexadecanoyl, anteiso-C17) + CoA in the cytosol. anteisoheptadecanoyl-glycerol-3-phosphate O-acyltransferase (EC 2.3.1.15), encoded by SAOV_RS06380 and SAOV_RS07090.
- 1-anteisoheptadecanoyl-sn-glycerol 3-phosphate (14-methyl-hexadecanoyl, anteiso-C17) + fa12coa,Anteiso-C17:0 CoA Anteisoheptadecanoyl-CoA => CoA + 1,2-dianteisoheptadecanoyl-sn-glycerol 3-phosphate (14-methyl-hexadecanoyl, anteiso-C17) in the cytosol. anteisoheptadecanoyl-1-acylglycerol-3-phosphate O-acyltransferase (EC 2.3.1.51), encoded by SAOV_RS08970.
- CTP + H+ + 1,2-dianteisoheptadecanoyl-sn-glycerol 3-phosphate (14-methyl-hexadecanoyl, anteiso-C17) => CDP-1,2-dianteisoheptadecanoylglycerol (14-methyl-hexadecanoyl, anteiso-C17) + Diphosphate in the cytosol. anteisoheptadecanoyl-phosphatidate cytidylyltransferase (EC 2.7.7.41), encoded by SAOV_RS06560.
- CDP-1,2-dianteisoheptadecanoylglycerol (14-methyl-hexadecanoyl, anteiso-C17) + Glycerol 3-phosphate => CMP + H+ + Phosphatidylglycerophosphate (14-methyl-hexadecanoyl, anteiso-C17) in the cytosol. anteisoheptadecanoyl-CDPdiacylglycerolsn-glycerol-3-phosphate 3-phosphatidyltransferase (EC 2.7.8.5), encoded by SAOV_RS06670.
- H2O + Phosphatidylglycerophosphate (14-methyl-hexadecanoyl, anteiso-C17) => Phosphatidylglycerol (14-methyl-hexadecanoyl, anteiso-C17) + phosphate in the cytosol. anteisoheptadecanoyl-Phosphatidylglycerophosphate phosphohydrolase (EC 3.1.3.27), no gene assigned.
- CDP-1,2-dianteisoheptadecanoylglycerol (14-methyl-hexadecanoyl, anteiso-C17) + L-serine => CMP + H+ + Phosphatidylserine (14-methyl-hexadecanoyl, anteiso-C17) in the cytosol. anteisoheptadecanoyl-CDPdiacylglycerol-serine O-phosphatidyltransferase (EC 2.7.8.8), no gene assigned.
- H+ + Phosphatidylserine (14-methyl-hexadecanoyl, anteiso-C17) => CO2 + Phosphatidylethanolamine (14-methyl-hexadecanoyl, anteiso-C17) in the cytosol. anteisoheptadecanoyl-phosphatidylserine decarboxylase (EC 4.1.1.65), no gene assigned.
- H2O + 1,2-dianteisoheptadecanoyl-sn-glycerol 3-phosphate (14-methyl-hexadecanoyl, anteiso-C17) => 1,2-Dianteisoheptadecanoyl-sn-glycerol + phosphate in the cytosol. anteisoheptadecanoyl-phosphatidic acid phosphatase (EC 3.1.3.4), no gene assigned.
- 1,2-Dianteisoheptadecanoyl-sn-glycerol + UDPglucose <=> H+ + Monoglucosyl-1,2 dianteisoheptadecanoylglycerol + UDP in the cytosol. anteisoheptadecanoyl-UDP-glucosyltransferase (monoglucosyl), encoded by SAOV_RS04925.
- Monoglucosyl-1,2 dianteisoheptadecanoylglycerol + UDPglucose <=> Diglucosyl-1,2 dianteisoheptadecanoylglycerol + H+ + UDP in the cytosol. anteisoheptadecanoyl-UDP-glucosyltransferase (diglucosyl), encoded by SAOV_RS04925.
- 1,2-Dianteisoheptadecanoyl-sn-glycerol + ATP => ADP + H+ + 1,2-dianteisoheptadecanoyl-sn-glycerol 3-phosphate (14-methyl-hexadecanoyl, anteiso-C17) in the cytosol. anteisoheptadecanoyl-Diacylglycerol kinase (EC 2.7.1.107), encoded by SAOV_RS08195.
- Glycerol 3-phosphate + H+ + fa1coa,Iso-C14:0 CoA Isotetradecanoyl-CoA => 1-isotetradecanoyl-sn-glycerol 3-phosphate (12-methyl-tridecanoyl, iso-C14) + CoA in the cytosol. isotetradecanoyl-glycerol-3-phosphate O-acyltransferase (EC 2.3.1.15), encoded by SAOV_RS06380 and SAOV_RS07090.
- 1-isotetradecanoyl-sn-glycerol 3-phosphate (12-methyl-tridecanoyl, iso-C14) + fa1coa,Iso-C14:0 CoA Isotetradecanoyl-CoA => CoA + H+ + 1,2-diisotetradecanoyl-sn-glycerol 3-phosphate (12-methyl-tridecanoyl, iso-C14) in the cytosol. isotetradecanoyl-1-acylglycerol-3-phosphate O-acyltransferase (EC 2.3.1.51), encoded by SAOV_RS08970.
- CTP + H+ + 1,2-diisotetradecanoyl-sn-glycerol 3-phosphate (12-methyl-tridecanoyl, iso-C14) => CDP-1,2-diisotetradecanoylglycerol (12-methyl-tridecanoyl, iso-C14) + Diphosphate in the cytosol. isotetradecanoyl-phosphatidate cytidylyltransferase (EC 2.7.7.41), encoded by SAOV_RS06560.

Subsystem: Glycerophospholipid metabolism